Tetracycline biosynthesis in Hydrogenobaculum sp. 3684
Subsystem of Path2Models BMID000000141827, a genome-scale metabolic model of Hydrogenobaculum sp. 3684. It holds 1 reaction and 4 genes.
The model assigns no subsystems; reactions are grouped by the KEGG pathway of their KEGG reaction, so a group may be only a fragment of its pathway. Arrows are two-way because the pipeline did not curate directions.

1. Acetyl-CoA:carbon-dioxide ligase (ADP-forming) (R00742), EC 6.4.1.2
   ATP(3-) + 3'-phosphonatoadenosine 5'-(3-{(3R)-4-[(3-{[2-(acetylsulfanyl)ethyl]amino}-3-oxopropyl)amino]-3-hydroxy-2,2-dimethyl-4-oxobutyl} diphosphate) + hydrogencarbonate(1-) <-> adenosine 5'-(trihydrogen diphosphate) + phosphate + 3'-phosphonatoadenosine 5'-{3-[(3R)-4-{[3-({2-[(3-carboxylatoacetyl)sulfanyl]ethyl}amino)-3-oxopropyl]amino}-3-hydroxy-2,2-dimethyl-4-oxobutyl] diphosphate} + protium(1+)  (intracellular)
   Genes: hyd:Hyd3684_0336 or hyd:Hyd3684_0820 or hyd:Hyd3684_1016 or hyd:Hyd3684_1355
   Evidence: PMID 9847135